One subsystem of AGORA2 Enterococcus faecium VAN 219, a genome-scale metabolic model of Enterococcus faecium VAN 219, version 2.01: 7 reactions and 4 genes.

- H+ + Pyruvate + Thiamine diphosphate → CO2 + Hydroxy ethyl Thiamin diphosphate in the cytosol. pyruvatethiamin diphosphate acetaldehydetransferase (EC 2.2.1.6), encoded by SKQ_RS10465 or (SKQ_RS13435 and SKQ_RS13430). MetaNetX MNXR73600.
- 2-Oxoglutarate + L-isoleucine ⇌ 3-methyl-2-oxopentanoate + L-glutamate in the cytosol. Isoleucine Transaminase (EC 2.6.1.42), encoded by 1157466.3.1998_18.peg. Rhea 24804; KEGG R02199; MetaNetX MNXR96228.
- 3-methyl-2-oxopentanoate + CoA + NAD+ → 2-methylbutanoyl-CoA(4-) + CO2 + NADH in the cytosol. 2-oxoisovalerate dehydrogenase (acylating; 3-methyl-2-oxopentanoate) (EC 1.2.1.25), no gene assigned. MetaNetX MNXR79602.
- 2-Oxoglutarate + L-leucine ⇌ 4-methyl-2-oxopentanoate + L-glutamate in the cytosol. Leucine Transaminase (EC 2.6.1.42, 2.6.1.6, 2.6.1.67), encoded by 1157466.3.1998_18.peg. Rhea 18324; KEGG R01090; MetaNetX MNXR96229.
- 4-methyl-2-oxopentanoate + CoA + NAD+ ⇌ CO2 + Isovaleryl-CoA + NADH in the cytosol. 2-oxoisovalerate dehydrogenase (acylating; 4-methyl-2-oxopentaoate) (EC 1.2.1.25), no gene assigned. MetaNetX MNXR3955.
- 2-Oxoglutarate + L-valine ⇌ 3-methyl-2-oxobutanoate + L-glutamate in the cytosol. Valine Transaminase (EC 2.6.1.42, 2.6.1.6), encoded by 1157466.3.1998_18.peg. KEGG R01214; MetaNetX MNXR96230.
- S-Acetyldihydrolipoamide + Thiamine diphosphate → Hydroxy ethyl Thiamin diphosphate + lipoamide in the cytosol. Lipoamide synthase (EC 1.2.4.1), encoded by SKQ_RS13430 and SKQ_RS13435. MetaNetX MNXR79609.

Genes: SKQ_RS10465, SKQ_RS13435, SKQ_RS13430, 1157466.3.1998_18.peg

Subsystem: Valine, leucine, and isoleucine metabolism